Vitamin B6 metabolism in Fusobacterium nucleatum subsp. animalis (metagenomic species pangenome msp_0610)
Subsystem of Gut microbiome atlas model msp_0610, a genome-scale metabolic model of Fusobacterium nucleatum subsp. animalis (metagenomic species pangenome msp_0610). It holds 6 reactions.
The model file names no subsystems; reactions are grouped by the subsystem or pathway that their identifiers have in BiGG, VMH, KEGG or MetaCyc, so a group may be only a fragment of its pathway.

1. ATP:pyridoxal 5'-phosphotransferase, EC 2.7.1.35
   ATP + Pyridoxal => ADP + Pyridoxal phosphate  (cytosol)

2. Pyridoxine:NADP+ 4-oxidoreductase, EC 1.1.1.65
   NADPH + H+ + Pyridoxal => NADP + Pyridoxol  (cytosol)

3. O-Phospho-4-hydroxy-L-threonine:2-oxoglutarate aminotransferase, EC 2.6.1.52
   2-Oxoglutarate + 4-(Phosphonooxy)-threonine <=> L-Glutamate + 2-Oxo-3-hydroxy-4-phosphobutanoate  (cytosol)

4. O-Phospho-4-hydroxy-L-threonine phospho-lyase (adding water), EC 4.2.3.1
   H2O + 4-(Phosphonooxy)-threonine => Phosphate + H+ + 4-Hydroxy-L-threonine  (cytosol)

5. NAD-dependent threonine 4-phosphate dehydrogenase, EC 1.1.1.262
   NAD + 4-(Phosphonooxy)-threonine <=> NADH + H+ + 2-Amino-3-oxo-4-phosphonooxybutyrate  (cytosol)

6. rxn05116
   H+ + 2-Amino-3-oxo-4-phosphonooxybutyrate => CO2 + 3-Amino-2-oxopropyl phosphate  (cytosol)